PWY-8148 in an organism or community that the file does not name
Subsystem of GCA_030284685.1 (dienerlab/2026_strain_course), a genome-scale metabolic model of an organism or community that the file does not name. It holds 6 reactions and 1 gene.

- ATP + NAD -> H+ + ADP + NADP in the cytosol. ATP:NAD+ 2'-phosphotransferase (EC 2.7.1.23), encoded by JASUZV010000002_1_179. KEGG R00104; MetaNetX MNXR101882.
- NAD + GTP -> H+ + NADP + GDP in the cytosol. NAD kinase (GTP) (EC 2.7.1.23), encoded by JASUZV010000002_1_179.
- NAD + dATP -> H+ + NADP + dADP in the cytosol. NAD kinase (dATP) (EC 2.7.1.23), encoded by JASUZV010000002_1_179.
- NAD + dGTP -> H+ + NADP + dGDP in the cytosol. NAD kinase (dGTP) (EC 2.7.1.23), encoded by JASUZV010000002_1_179.
- NAD + dCTP -> H+ + NADP + dCDP in the cytosol. NAD kinase (dCTP) (EC 2.7.1.23), encoded by JASUZV010000002_1_179.
- NAD + TTP -> H+ + NADP + dTDP in the cytosol. NAD kinase (dTTP) (EC 2.7.1.23), encoded by JASUZV010000002_1_179.